One subsystem of 1121947.8 (emmamglass/ProbioticsAndWomensHealth), a genome-scale metabolic model of Helcococcus sueciensis DSM 17243: 3 reactions and 6 genes.
The model file names no subsystems; reactions are grouped by the subsystem or pathway that their identifiers have in BiGG, VMH, KEGG or MetaCyc, so a group may be only a fragment of its pathway.
The model names genes by KEGG entries, such as bbf:BBB_0459. These are probably homologs, not this organism's own genes.

1. R06099, EC 3.2.1.23
   LacCer + H2O <-> alpha-D-Galactose + Glucocerebroside  (cytosol)
   Genes: bbf:BBB_0459 or fsa:C5Q98_05980 or alus:STSP2_02529

2. Sulfatide sulfohydrolase, EC 3.1.6.1, 3.1.6.8
   Sulfatide + H2O <-> Sulfate + H+ + Cerebroside  (cytosol)
   Genes: vir:X953_15095

3. Acylneuraminyl hydrolase, EC 3.2.1.18
   Cerebroside + 5-acetamido-3,5-dideoxy-D-glycero-beta-D-galacto-non-2-ulopyranosonate <-> GM4 + H2O  (cytosol)
   Genes: tpyo:X956_00875 or fsa:C5Q98_05725

Subsystem: Sphingolipid metabolism